Glycine, serine and threonine metabolism in Capnocytophaga sputigena
Subsystem of 1019.50 (emmamglass/PATHGENN), a genome-scale metabolic model of Capnocytophaga sputigena. It holds 21 reactions and 22 genes.
The model file names no subsystems; reactions are grouped by the subsystem or pathway that their identifiers have in BiGG, VMH, KEGG or MetaCyc, so a group may be only a fragment of its pathway.
Identifiers like cspu:CGC55_01995 are KEGG genes, often of other species, which seem to stand in for this genome's matching genes.

1. dihydrolipoylprotein:NAD+ oxidoreductase (rxn30386_c), EC 1.8.1.4
   Dihydrolipolprotein + NAD <-> Lipoylprotein + NADH + H+  (cytosol)
   Genes: cspu:CGC55_01995 or cspu:CGC55_04190

2. 3Php Transaminase (rxn20630_c), EC 2.6.1.52
   phosphoserine + 2-Oxoglutarate <-> 3-Phosphonooxypyruvate + L-Glutamate  (cytosol)
   Genes: cspu:CGC55_04410

3. Phosphoglycerate Dehydrogenase (rxn31801_c), EC 1.1.1.95
   3-Phosphoglycerate + NAD <-> NADH + H+ + 3-Phosphonooxypyruvate  (cytosol)
   Genes: cspu:CGC55_00480 or cspu:CGC55_03365

4. D-Glycerate Dehydrogenase (rxn27943_c), EC 1.1.1.26, 1.1.1.29, 1.1.1.81
   Glycerate + NAD <-> Hydroxypyruvate + NADH + H+  (cytosol)
   Genes: cspu:CGC55_04415

5. 5,10-Methylenetetrahydrofolate:glycine hydroxymethyltransferase (rxn38130_c), EC 2.1.2.1
   L-Serine + Tetrahydrofolate <-> H2O + Glycine + 5-10-Methylenetetrahydrofolate  (cytosol)
   Genes: cspu:CGC55_13275

6. Acetyl-Coa:Glycine C-Acetyltransferase (rxn35211_c), EC 2.3.1.29
   Acetyl-CoA + Glycine <-> L-2-Amino-acetoacetate + CoA  (cytosol)
   Genes: col:AM608_01640

7. Rxn0-5234.M.Chlamyexp.L-Allo-Threonine (rxn38981_c), EC 4.1.2.48, 4.1.2.49, 4.1.2.5
   L-Allothreonine <-> Glycine + Acetaldehyde  (cytosol)
   Genes: cspu:CGC55_10205

8. Threonine Aldolase (rxn35214_c), EC 4.1.2.5
   L-Threonine <-> Glycine + Acetaldehyde  (cytosol)
   Genes: cspu:CGC55_10205

9. L-Serine Ammonia-Lyase (rxn32961_c), EC 4.2.1.13, 4.3.1.17, 4.3.1.19
   L-Serine -> NH3 + Pyruvate  (cytosol)
   Genes: cspu:CGC55_12765 or cspu:CGC55_08295

10. Creatine amidinohydrolase (rxn01142_c), EC 3.5.3.3
   Creatine + H2O -> Sarcosine + Urea  (cytosol)
   Genes: djj:COP05_06865

11. Cystathionine gamma-lyase (rxn33507_c), EC 4.4.1.1
   Cystathionine + H2O -> NH3 + L-Cysteine + 2-Oxobutyrate  (cytosol)
   Genes: cspu:CGC55_09095

12. L-Serine Hydro-Lyase (Adding Hydrogen Sulfide, L-Cysteine-Forming) (rxn05909_c), EC 4.2.1.22
   L-Serine + H+ + H2S <-> H2O + L-Cysteine  (cytosol)
   Genes: cspu:CGC55_02905

13. Tryptophan Synthase (rxn33994_c), EC 4.2.1.20
   L-Serine + Indoleglycerol phosphate <-> H2O + L-Tryptophan + Glyceraldehyde3-phosphate  (cytosol)
   Genes: cspu:CGC55_12310 or cspu:CGC55_12305

14. Aspartate Kinase (rxn27724_c), EC 2.7.2.4
   ATP + L-Aspartate <-> 4-Phospho-L-aspartate + ADP  (cytosol)
   Genes: capn:CBG49_13240 or cspu:CGC55_11820

15. Aspartate-Semialdehyde Dehydrogenase (rxn33374_c), EC 1.2.1.11
   NADPH + H+ + 4-Phospho-L-aspartate <-> NADP + Phosphate + L-Aspartate4-semialdehyde  (cytosol)
   Genes: cspu:CGC55_09105 or kci:CKCE_0405

16. Homoserine Dehydrogenase (rxn27933_c), EC 1.1.1.3
   NAD + L-Homoserine <-> L-Aspartate4-semialdehyde + NADH + H+  (cytosol)
   Genes: cspu:CGC55_11820

17. Homoserine Dehydrogenase (rxn27932_c), EC 1.1.1.3
   NADP + L-Homoserine <-> NADPH + H+ + L-Aspartate4-semialdehyde  (cytosol)
   Genes: cspu:CGC55_11820

18. L-serine dehydratase (rxn30143_c), EC 4.3.1.19
   L-Threonine -> NH3 + 2-Oxobutyrate  (cytosol)
   Genes: cspu:CGC55_08295

19. CYSTATHIONINE-BETA-SYNTHASE-RXN (rxn30635_c), EC 4.2.1.22
   L-Serine + Homocysteine <-> H2O + (2R)-2-azaniumyl-4-{[(2R)-2-azaniumyl-2-carboxylatoethyl]sulfanyl}butanoate  (cytosol)
   Genes: cspu:CGC55_02905

20. Cdp-Diacylglycerol:L-Serine 3-Phosphatidyltransferase (rxn06044_c), EC 2.7.8.8
   L-Serine + CDP-diacylglycerol <-> CMP + H+ + ps_BS  (cytosol)
   Genes: cspu:CGC55_00290

21. ATP:L-homoserine O-phosphotransferase (rxn38153_c), EC 2.7.1.39
   ATP + L-Homoserine -> O-Phospho-L-homoserine + ADP + H+  (cytosol)
   Genes: hsw:Hsw_PA0101

Genes: cspu:CGC55_01995, cspu:CGC55_04190, cspu:CGC55_04410, cspu:CGC55_00480, cspu:CGC55_03365, cspu:CGC55_04415, cspu:CGC55_13275, cspu:CGC55_12765, cspu:CGC55_08295, djj:COP05_06865, col:AM608_01640, cspu:CGC55_09095, cspu:CGC55_12310, cspu:CGC55_12305, cspu:CGC55_10205, capn:CBG49_13240, cspu:CGC55_11820, cspu:CGC55_02905, cspu:CGC55_09105, kci:CKCE_0405, cspu:CGC55_00290, hsw:Hsw_PA0101